Histidine metabolism - Staphylococcus aureus MS4
KEGG pathway sams00340
Organism: Staphylococcus aureus MS4 (Prokaryotes > Bacteria > Bacilli > Staphylococcus)
Projected from a reference pathway through KEGG orthologs, so not all of it need apply to this organism.
Class: Metabolism > Amino acid metabolism

[Histidine degradation, histidine => N-formiminoglutamate => glutamate (module M00045, complete in this genome)]
1. L-Histidine => Urocanate. L-Histidine <=> Urocanate + Ammonia (R01168, EC 4.3.1.3). Catalysed by histidine ammonia-lyase: NI36_00045.
2. Urocanate => 4-Imidazolone-5-propanoate. 4-Imidazolone-5-propanoate <=> Urocanate + H2O (R02914, EC 4.2.1.49). Catalysed by urocanate hydratase: NI36_11515.
3. 4-Imidazolone-5-propanoate => N-Formimino-L-glutamate. 4-Imidazolone-5-propanoate + H2O <=> N-Formimino-L-glutamate (R02288, EC 3.5.2.7). Catalysed by imidazolonepropionase: NI36_11510.
4. N-Formimino-L-glutamate => N-Formyl-L-glutamate. Reaction R02286. No gene is listed for this step.
5. N-Formyl-L-glutamate => L-Glutamate. Reaction R00525. No gene is listed for this step.
* Alternative to steps 4-5: N-Formimino-L-glutamate => L-Glutamate. N-Formimino-L-glutamate + H2O <=> L-Glutamate + Formamide (R02285, EC 3.5.3.8). Catalysed by formiminoglutamase: NI36_11525.

[Histidine biosynthesis, PRPP => histidine (module M00026, partly present)]
1. 5-Phospho-alpha-D-ribose 1-diphosphate <=> 1-(5-Phospho-D-ribosyl)-ATP. 1-(5-Phospho-D-ribosyl)-ATP + Diphosphate <=> ATP + 5-Phospho-alpha-D-ribose 1-diphosphate (R01071, EC 2.4.2.17). Catalysed by ATP phosphoribosyltransferase: hisG (NI36_13500).
2. 1-(5-Phospho-D-ribosyl)-ATP => Phosphoribosyl-AMP. 1-(5-Phospho-D-ribosyl)-ATP + H2O <=> Phosphoribosyl-AMP + Diphosphate (R04035, EC 3.6.1.31). Catalysed by phosphoribosyl-AMP cyclohydrolase / phosphoribosyl-ATP pyrophosphohydrolase: NI36_13465.
3. Phosphoribosyl-AMP => 5-(5-Phospho-D-ribosylaminoformimino)-1-(5-phosphoribosyl)-imidazole-4-carboxamide. Phosphoribosyl-AMP + H2O <=> 5-(5-Phospho-D-ribosylaminoformimino)-1-(5-phosphoribosyl)-imidazole-4-carboxamide (R04037, EC 3.5.4.19). Catalysed by phosphoribosyl-AMP cyclohydrolase / phosphoribosyl-ATP pyrophosphohydrolase: NI36_13465.
4. 5-(5-Phospho-D-ribosylaminoformimino)-1-(5-phosphoribosyl)-imidazole-4-carboxamide <=> N-(5'-Phospho-D-1'-ribulosylformimino)-5-amino-1-(5''-phospho-D-ribosyl)-4-imidazolecarboxamide (R04640, EC 5.3.1.16). Catalysed by phosphoribosylformimino-5-aminoimidazole carboxamide ribotide isomerase: NI36_13475.
5. N-(5'-Phospho-D-1'-ribulosylformimino)-5-amino-1-(5''-phospho-D-ribosyl)-4-imidazolecarboxamide => D-erythro-1-(Imidazol-4-yl)glycerol 3-phosphate. N-(5'-Phospho-D-1'-ribulosylformimino)-5-amino-1-(5''-phospho-D-ribosyl)-4-imidazolecarboxamide + L-Glutamine <=> D-erythro-1-(Imidazol-4-yl)glycerol 3-phosphate + 1-(5'-Phosphoribosyl)-5-amino-4-imidazolecarboxamide + L-Glutamate (R04558, EC 4.3.2.10). Catalysed by imidazole glycerol-phosphate synthase subunit HisF: NI36_13470; imidazole glycerol-phosphate synthase subunit HisH: hisH (NI36_13480).
6. D-erythro-1-(Imidazol-4-yl)glycerol 3-phosphate => 3-(Imidazol-4-yl)-2-oxopropyl phosphate. D-erythro-1-(Imidazol-4-yl)glycerol 3-phosphate <=> 3-(Imidazol-4-yl)-2-oxopropyl phosphate + H2O (R03457, EC 4.2.1.19). Catalysed by imidazoleglycerol-phosphate dehydratase: NI36_13485.
7. 3-(Imidazol-4-yl)-2-oxopropyl phosphate <=> L-Histidinol phosphate. L-Histidinol phosphate + 2-Oxoglutarate <=> 3-(Imidazol-4-yl)-2-oxopropyl phosphate + L-Glutamate (R03243, EC 2.6.1.9). Catalysed by histidinol-phosphate aminotransferase: NI36_03650, NI36_13490.
8. L-Histidinol phosphate => L-Histidinol. Reaction R03013. No gene is listed for this step.
9. L-Histidinol => L-Histidinal. L-Histidinol + NAD+ <=> L-Histidinal + NADH + H+ (R03012, EC 1.1.1.23). Catalysed by histidinol dehydrogenase: NI36_13495.
10. L-Histidinal => L-Histidine. L-Histidinal + H2O + NAD+ <=> L-Histidine + NADH + H+ (R01163, EC 1.1.1.23). Catalysed by histidinol dehydrogenase: NI36_13495.

[Further reactions]
* Imidazole-4-acetaldehyde => Imidazole-4-acetate. Imidazole-4-acetaldehyde + NAD+ + H2O <=> Imidazole-4-acetate + NADH + H+ (R04065, EC 1.2.1.3). Catalysed by aldehyde dehydrogenase (NAD+): NI36_00770, NI36_10415.

[Compounds on the reference map, across all species]
L-Glutamate; 2-Oxoglutarate; L-Aspartate; 5-Phospho-alpha-D-ribose 1-diphosphate; L-Histidine; Carnosine; Histamine; N-Formimino-L-glutamate; Urocanate; L-Histidinol; N-Formyl-L-aspartate; N-Formyl-L-glutamate; L-Histidinol phosphate; N(pi)-Methyl-L-histidine; beta-Alanyl-N(pi)-methyl-L-histidine; 3-(Imidazol-4-yl)-2-oxopropyl phosphate; L-Histidinal; 1-(5-Phospho-D-ribosyl)-ATP; Phosphoribosyl-AMP; Imidazole-4-acetate; Imidazol-5-yl-pyruvate; N-Formimino-L-aspartate; 4-Imidazolone-5-propanoate; 1-(5-Phosphoribosyl)imidazole-4-acetate; D-erythro-1-(Imidazol-4-yl)glycerol 3-phosphate; 1-(5'-Phosphoribosyl)-5-amino-4-imidazolecarboxamide; 5-(5-Phospho-D-ribosylaminoformimino)-1-(5-phosphoribosyl)-imidazole-4-carboxamide; N-(5'-Phospho-D-1'-ribulosylformimino)-5-amino-1-(5''-phospho-D-ribosyl)-4-imidazolecarboxamide; N-Methylhistamine; Imidazole-4-acetaldehyde; (1-Ribosylimidazole)-4-acetate; 4-Imidazolone-5-acetate; 4-(beta-Acetylaminoethyl)imidazole; Hydantoin-5-propionate; Imidazole lactate; Ergothioneine; Thiourocanic acid; 4-Oxoglutaramate; Hercynine; Methylimidazole acetaldehyde; Methylimidazoleacetic acid; N-Carbamyl-L-glutamate; Isoglutamine; Formylisoglutamine; Dihydrourocanate; S-(Hercyn-2-yl)-L-cysteine S-oxide; gamma-L-Glutamyl-S-(hercyn-2-yl)-L-cysteine S-oxide

[Modules complete in this genome]
* Histidine degradation, histidine => N-formiminoglutamate => glutamate (M00045)

[Related pathways]
* Pentose phosphate pathway; Purine metabolism; Alanine, aspartate and glutamate metabolism
